Vitamin B12 metabolism in Clostridium jeddahense JCD
Subsystem of AGORA2 Clostridium jeddahense JCD, a genome-scale metabolic model of Clostridium jeddahense JCD, version 2.01. It holds 7 reactions and 2 genes.

reaction | equation | compartment | EC | gene rule | PMID
Cobinamide adenyltransferase | ATP + Cobinamide + proton <-> Adenosyl cobinamide + triphosphate(5-) | cytosol | 2.5.1.17 | - | -
Adenosyl cobinamide kinase | Adenosyl cobinamide + ATP -> Adenosyl cobinamide phosphate + ADP + proton | cytosol | 2.7.1.156 | - | -
Adenosyl cobinamide phosphate guanyltransferase | Adenosyl cobinamide phosphate + GTP + proton -> Adenosine-GDP-cobinamide + Diphosphate | cytosol | 2.7.1.156 | - | -
Adenosylcobalamin 5-phosphate synthase | Adenosine-GDP-cobinamide + N1-(alpha-D-ribosyl)-5,6-dimethylbenzimidazole -> Adenosylcobalamin + GMP + proton | cytosol | 3.1.3.73 | - | -
NADH cobIIalamin oxidoreductase | 2 Cob(I)alamin + proton + Nicotinamide adenine dinucleotide <-> 2 Cob(II)alamin + Nicotinamide adenine dinucleotide - reduced | cytosol | 1.16.1.4 | TY09_RS06665 | -
Oxygen Independent coproporphyrinogen-III oxidase | 2 S-Adenosyl-L-methionine + Coproporphyrinogen III -> 2 Carbon dioxide + 2 5-Deoxyadenosine + 2 L-methionine + Protoporphyrinogen IX | cytosol | 1.3.99.22 | - | -
alpha-ribazole 5-phosphate phosphatase | N1-(5-Phospho-alpha-D-ribosyl)-5,6-dimethylbenzimidazole + Water -> hydrogenphosphate + N1-(alpha-D-ribosyl)-5,6-dimethylbenzimidazole | cytosol | 3.1.3.- | TY09_RS12595 | -